metaCyc (sthiele/pyasp): L-isoleucine biosynthesis II
Organism: an organism or community that the file does not name
3 reactions.
The model file names no subsystems; reactions are grouped by the subsystem or pathway that their identifiers have in BiGG, VMH, KEGG or MetaCyc, so a group may be only a fragment of its pathway.

1. RXN-7744
   citraconate: C5H4O4 + H2O: H2O <-> beta-methyl-D-malate: C5H6O5  (CCO-CYTOSOL)

2. RXN-7745
   beta-methyl-D-malate: C5H6O5 + NAD+: C21H26N7O14P2 <-> 2-oxobutanoate: C4H5O3 + CO2: CO2 + NADH: C21H27N7O14P2  (CCO-CYTOSOL)

3. rxn05109 (RXN-7743)
   acetyl-CoA: C23H34N7O17P3S + pyruvate: C3H3O3 + H2O: H2O <-> H+: H + (R)-citramalate: C5H6O5 + coenzyme A: C21H32N7O16P3S  (CCO-CYTOSOL)